Aminobenzoate degradation in Bacillus atrophaeus (strain 1942)
Subsystem of Path2Models BMID000000140542, a genome-scale metabolic model of Bacillus atrophaeus (strain 1942). It holds 11 reactions and 12 genes.
The model assigns no subsystems; reactions are grouped by the KEGG pathway of their KEGG reaction, so a group may be only a fragment of its pathway. Arrows are two-way because the pipeline did not curate directions.

1. (S)-3-Hydroxybutanoyl-CoA hydro-lyase, EC 4.2.1.-, 4.2.1.116, 4.2.1.17, 4.2.1.55
   H2O + crotonoyl-CoA(4-) <-> (S)-3-hydroxybutanoyl-CoA(4-)  (intracellular)
   Genes: BATR1942_12030 or MetaCyc_GHTA_587_MONOMER or MetaCyc_GHTA_2887_MONOMER

2. R07833, EC 2.3.1.-
   CoA + 3-hydroxy-5- oxohexanoyl-CoA <-> acetyl-CoA(4-) + (S)-3-hydroxybutanoyl-CoA(4-)  (intracellular)

3. 3-hydroxy-5-oxohexanoyl-CoA:acetate CoA-transferase, EC 2.8.3.-, 2.8.3.8
   acetate + 3-hydroxy-5- oxohexanoyl-CoA <-> acetyl-CoA(4-) + 3-hydroxy-5-oxohexanoate  (intracellular)
   Genes: BATR1942_08585 or MetaCyc_GHTA_1718_MONOMER

4. R07831, EC 3.7.1.-
   H2O + Dihydrophloroglucinol <-> H(+) + 3-hydroxy-5-oxohexanoate  (intracellular)

5. 4-Nitrophenyl phosphate phosphohydrolase, EC 3.1.3.1, 3.1.3.2, 3.1.3.41
   H2O + 4-nitrophenyl phosphate <-> H(+) + 4-nitrophenolate + phosphate  (intracellular)
   Genes: BATR1942_00395 or BATR1942_02305 or BATR1942_19965

6. Parathion,reduced-flavoprotein:oxygen oxidoreductase, EC 1.14.14.1
   H2O + an oxidized flavoprotein + paraoxon + sulfur <-> a reduced flavoprotein + parathion + dioxygen  (intracellular)
   Genes: BATR1942_01195 or BATR1942_11285

7. Benzoyl phosphate phosphohydrolase, EC 3.6.1.7
   H2O + Benzoyl phosphate <-> 2 H(+) + benzoate + phosphate  (intracellular)
   Genes: BATR1942_01425

8. Gallate carboxy-lyase, EC 4.1.1.59
   H(+) + gallate <-> CO(2) + pyrogallol  (intracellular)

9. 1,2,3,5-Tetrahydroxybenzene:1,2,3-trihydroxybenzene hydroxytransferase, EC 1.97.1.2
   pyrogallol + 1,2,3,5-tetrahydroxybenzene <-> phloroglucinol + 1,2,3,5-tetrahydroxybenzene  (intracellular)

10. dihydrophloroglucinol:NADP+ oxidoreductase, EC 1.3.1.57
   H(+) + phloroglucinol + NADPH <-> Dihydrophloroglucinol + NADP(+)  (intracellular)

11. 4-hydroxybenzoate carboxy-lyase (phenol-forming), EC 4.1.1.61
   H(+) + 4-hydroxybenzoate <-> CO(2) + phenol  (intracellular)
   Genes: MetaCyc_GHTA_4143_MONOMER